Pathway: Purine metabolism - Ehrlichia chaffeensis West Paces
KEGG pathway echp00230
Organism: Ehrlichia chaffeensis West Paces (Prokaryotes > Bacteria > Alphaproteobacteria > Ehrlichia)
The steps and any description are KEGG's general ones. This genome's genes are matched to them by orthology.
Class: Metabolism > Nucleotide metabolism

Guanine ribonucleotide biosynthesis, IMP => GDP,GTP (module M00050, complete in this genome)
(1) IMP => Xanthosine 5'-phosphate. IMP + NAD+ + H2O <=> Xanthosine 5'-phosphate + NADH + H+ (R01130, EC 1.1.1.205). Catalysed by IMP dehydrogenase: guaB (ECHWP_0187).
(2) Xanthosine 5'-phosphate => GMP. ATP + Xanthosine 5'-phosphate + Ammonia <=> AMP + Diphosphate + GMP (R01230, EC 6.3.5.2). Catalysed by GMP synthase (glutamine-hydrolysing): guaA (ECHWP_0947). Alternatively: ATP + Xanthosine 5'-phosphate + L-Glutamine + H2O <=> AMP + Diphosphate + GMP + L-Glutamate (R01231, EC 6.3.5.2). Catalysed by GMP synthase (glutamine-hydrolysing): guaA.
(3) GMP <=> GDP. ATP + GMP <=> ADP + GDP (R00332, EC 2.7.4.8). Catalysed by guanylate kinase: gmk (ECHWP_0269).
(4) GDP <=> GTP. ATP + GDP <=> ADP + GTP (R00330, EC 2.7.4.6). Catalysed by nucleoside-diphosphate kinase: ECHWP_0065.

Adenine ribonucleotide biosynthesis, IMP => ADP,ATP (module M00049, complete in this genome)
(1) IMP => N6-(1,2-Dicarboxyethyl)-AMP. GTP + IMP + L-Aspartate <=> GDP + Orthophosphate + N6-(1,2-Dicarboxyethyl)-AMP (R01135, EC 6.3.4.4). Catalysed by adenylosuccinate synthase: purA (ECHWP_0392).
(2) N6-(1,2-Dicarboxyethyl)-AMP => AMP. N6-(1,2-Dicarboxyethyl)-AMP <=> Fumarate + AMP (R01083, EC 4.3.2.2). Catalysed by adenylosuccinate lyase: purB (ECHWP_0751).
(3) AMP <=> ADP. ATP + AMP <=> 2 ADP (R00127, EC 2.7.4.3). Catalysed by adenylate kinase: ECHWP_0364.
(4) ADP <=> ATP. ATP + NDP <=> ADP + Nucleoside triphosphate (R00331, EC 2.7.4.6). Catalysed by nucleoside-diphosphate kinase: ECHWP_0065.

Deoxyribonucleotide biosynthesis, ADP/GDP/CDP/UDP => dATP/dGTP/dCTP/dUTP (module M00053, complete in this genome)
(1) ADP => dADP. dADP + Thioredoxin disulfide + H2O <=> Thioredoxin + ADP (R02017, EC 1.17.4.1). Catalysed by ribonucleoside-diphosphate reductase alpha chain: ECHWP_0390; ribonucleoside-diphosphate reductase beta chain: ECHWP_0673.
(2) dADP <=> dATP. ATP + dADP <=> ADP + dATP (R01137, EC 2.7.4.6). Catalysed by nucleoside-diphosphate kinase: ECHWP_0065.
(3) New starting compound: GDP => dGDP. dGDP + Thioredoxin disulfide + H2O <=> GDP + Thioredoxin (R02019, EC 1.17.4.1). Catalysed by ribonucleoside-diphosphate reductase alpha chain: ECHWP_0390; ribonucleoside-diphosphate reductase beta chain: ECHWP_0673.
(4) dGDP <=> dGTP. ATP + dGDP <=> ADP + dGTP (R01857, EC 2.7.4.6). Catalysed by nucleoside-diphosphate kinase: ECHWP_0065.
(5) New starting compound: CDP => dCDP. dCDP + Thioredoxin disulfide + H2O <=> Thioredoxin + CDP (R02024, EC 1.17.4.1). Catalysed by ribonucleoside-diphosphate reductase alpha chain: ECHWP_0390; ribonucleoside-diphosphate reductase beta chain: ECHWP_0673.
(6) dCDP => dCTP. ATP + dCDP <=> ADP + dCTP (R02326, EC 2.7.4.6). Catalysed by nucleoside-diphosphate kinase: ECHWP_0065.
(7) New starting compound: UDP => dUDP. dUDP + Thioredoxin disulfide + H2O <=> Thioredoxin + UDP (R02018, EC 1.17.4.1). Catalysed by ribonucleoside-diphosphate reductase alpha chain: ECHWP_0390; ribonucleoside-diphosphate reductase beta chain: ECHWP_0673.
(8) dUDP => dUTP. ATP + dUDP <=> ADP + dUTP (R02331, EC 2.7.4.6). Catalysed by nucleoside-diphosphate kinase: ECHWP_0065.

De novo purine biosynthesis, PRPP + glutamine => IMP (module M00048, partly present)
(1) 5-Phospho-alpha-D-ribose 1-diphosphate + L-Glutamine => 5-Phosphoribosylamine. Reaction R01072. No gene is listed for this step.
(2) 5-Phosphoribosylamine => 5'-Phosphoribosylglycinamide. ATP + 5-Phosphoribosylamine + Glycine <=> ADP + Orthophosphate + 5'-Phosphoribosylglycinamide (R04144, EC 6.3.4.13). Catalysed by phosphoribosylamine---glycine ligase: purD (ECHWP_0154).
(3) 5'-Phosphoribosylglycinamide => 5'-Phosphoribosyl-N-formylglycinamide. 10-Formyltetrahydrofolate + 5'-Phosphoribosylglycinamide <=> Tetrahydrofolate + 5'-Phosphoribosyl-N-formylglycinamide (R04325, EC 2.1.2.2). Catalysed by phosphoribosylglycinamide formyltransferase 1: purN (ECHWP_0310).
(4) 5'-Phosphoribosyl-N-formylglycinamide => 2-(Formamido)-N1-(5'-phosphoribosyl)acetamidine. ATP + 5'-Phosphoribosyl-N-formylglycinamide + L-Glutamine + H2O <=> ADP + Orthophosphate + 2-(Formamido)-N1-(5'-phosphoribosyl)acetamidine + L-Glutamate (R04463, EC 6.3.5.3). Catalysed by phosphoribosylformylglycinamidine synthase subunit PurQ / glutaminase: ECHWP_0302; phosphoribosylformylglycinamidine synthase subunit PurSL: ECHWP_0295.
(5) 2-(Formamido)-N1-(5'-phosphoribosyl)acetamidine => Aminoimidazole ribotide. ATP + 2-(Formamido)-N1-(5'-phosphoribosyl)acetamidine <=> ADP + Orthophosphate + Aminoimidazole ribotide (R04208, EC 6.3.3.1). Catalysed by phosphoribosylformylglycinamidine cyclo-ligase: purM (ECHWP_0288).
(6) Aminoimidazole ribotide => 5-Carboxyamino-1-(5-phospho-D-ribosyl)imidazole. ATP + Aminoimidazole ribotide + HCO3- <=> ADP + Orthophosphate + 5-Carboxyamino-1-(5-phospho-D-ribosyl)imidazole (R07404, EC 6.3.4.18). Catalysed by 5-(carboxyamino)imidazole ribonucleotide synthase: purK (ECHWP_0131).
(7) 5-Carboxyamino-1-(5-phospho-D-ribosyl)imidazole <=> 1-(5-Phospho-D-ribosyl)-5-amino-4-imidazolecarboxylate (R07405, EC 5.4.99.18). Catalysed by 5-(carboxyamino)imidazole ribonucleotide mutase: purE (ECHWP_0908).
(8) 1-(5-Phospho-D-ribosyl)-5-amino-4-imidazolecarboxylate <=> 1-(5'-Phosphoribosyl)-5-amino-4-(N-succinocarboxamide)-imidazole. ATP + 1-(5-Phospho-D-ribosyl)-5-amino-4-imidazolecarboxylate + L-Aspartate <=> ADP + Orthophosphate + 1-(5'-Phosphoribosyl)-5-amino-4-(N-succinocarboxamide)-imidazole (R04591, EC 6.3.2.6). Catalysed by phosphoribosylaminoimidazole-succinocarboxamide synthase: purC (ECHWP_0237).
(9) 1-(5'-Phosphoribosyl)-5-amino-4-(N-succinocarboxamide)-imidazole <=> 1-(5'-Phosphoribosyl)-5-amino-4-imidazolecarboxamide. 1-(5'-Phosphoribosyl)-5-amino-4-(N-succinocarboxamide)-imidazole <=> Fumarate + 1-(5'-Phosphoribosyl)-5-amino-4-imidazolecarboxamide (R04559, EC 4.3.2.2). Catalysed by adenylosuccinate lyase: purB.
(10) 1-(5'-Phosphoribosyl)-5-amino-4-imidazolecarboxamide => 1-(5'-Phosphoribosyl)-5-formamido-4-imidazolecarboxamide. 10-Formyltetrahydrofolate + 1-(5'-Phosphoribosyl)-5-amino-4-imidazolecarboxamide <=> Tetrahydrofolate + 1-(5'-Phosphoribosyl)-5-formamido-4-imidazolecarboxamide (R04560, EC 2.1.2.3). Catalysed by phosphoribosylaminoimidazolecarboxamide formyltransferase / IMP cyclohydrolase: purH (ECHWP_0098).
(11) 1-(5'-Phosphoribosyl)-5-formamido-4-imidazolecarboxamide <=> IMP. IMP + H2O <=> 1-(5'-Phosphoribosyl)-5-formamido-4-imidazolecarboxamide (R01127, EC 3.5.4.10). Catalysed by phosphoribosylaminoimidazolecarboxamide formyltransferase / IMP cyclohydrolase: purH.

Further reactions
  IMP => Inosine. IMP + H2O <=> Inosine + Orthophosphate (R01126, EC 3.1.3.5). Catalysed by 5'/3'-nucleotidase: surE (ECHWP_0697).
  AMP => Adenosine. AMP + H2O <=> Adenosine + Orthophosphate (R00183, EC 3.1.3.5). Catalysed by 5'/3'-nucleotidase: surE.
  GMP => Guanosine. GMP + H2O <=> Guanosine + Orthophosphate (R01227, EC 3.1.3.5). Catalysed by 5'/3'-nucleotidase: surE.
  D-Ribose 5-phosphate => 5-Phospho-alpha-D-ribose 1-diphosphate. ATP + D-Ribose 5-phosphate <=> AMP + 5-Phospho-alpha-D-ribose 1-diphosphate (R01049, EC 2.7.6.1). Catalysed by ribose-phosphate pyrophosphokinase: prs (ECHWP_0136).
  dAMP <=> dADP. ATP + dAMP <=> ADP + dADP (R01547, EC 2.7.4.3). Catalysed by adenylate kinase: ECHWP_0364.
  dAMP <=> Deoxyadenosine. dAMP + H2O <=> Deoxyadenosine + Orthophosphate (R02088, EC 3.1.3.5). Catalysed by 5'/3'-nucleotidase: surE.
  Xanthosine 5'-phosphate => Xanthosine. Xanthosine 5'-phosphate + H2O <=> Xanthosine + Orthophosphate (R02719, EC 3.1.3.5). Catalysed by 5'/3'-nucleotidase: surE.
  dGMP <=> Deoxyguanosine. dGMP + H2O <=> Deoxyguanosine + Orthophosphate (R01968, EC 3.1.3.5). Catalysed by 5'/3'-nucleotidase: surE.
  dGMP <=> dGDP. ATP + dGMP <=> ADP + dGDP (R02090, EC 2.7.4.8). Catalysed by guanylate kinase: gmk.
  N6-Succino-2-amino-2'-deoxyadenylate => dZMP. N6-Succino-2-amino-2'-deoxyadenylate <=> dZMP + Fumarate (R12851, EC 4.3.2.2). Catalysed by adenylosuccinate lyase: purB.
  dZMP => dZDP. dZMP + ATP <=> dZDP + ADP (R12852, EC 2.7.4.8). Catalysed by guanylate kinase: gmk.
  dZDP => dZTP. dZDP + ATP <=> dZTP + ADP (R12853, EC 2.7.4.6). Catalysed by nucleoside-diphosphate kinase: ECHWP_0065.
  dGTP => Deoxyguanosine. dGTP + H2O <=> Deoxyguanosine + Triphosphate (R01856, EC 3.1.5.1). Catalysed by dGTPase: dgt (ECHWP_0603).
  IDP <=> ITP. ATP + IDP <=> ADP + ITP (R00722, EC 2.7.4.6). Catalysed by nucleoside-diphosphate kinase: ECHWP_0065.
  dIDP <=> dITP. ATP + dIDP <=> ADP + dITP (R03530, EC 2.7.4.6). Catalysed by nucleoside-diphosphate kinase: ECHWP_0065.
  3'-AMP => Adenosine. 3'-AMP + H2O <=> Adenosine + Orthophosphate (R01562, EC 3.1.3.6). Catalysed by 5'/3'-nucleotidase: surE.
  Guanosine 3'-phosphate => Guanosine. Guanosine 3'-phosphate + H2O <=> Guanosine + Orthophosphate (R02148, EC 3.1.3.6). Catalysed by 5'/3'-nucleotidase: surE.

Modules complete in this genome
  Adenine ribonucleotide biosynthesis, IMP => ADP,ATP (M00049)
  Guanine ribonucleotide biosynthesis, IMP => GDP,GTP (M00050)
  Deoxyribonucleotide biosynthesis, ADP/GDP/CDP/UDP => dATP/dGTP/dCTP/dUTP (M00053)
  PRPP biosynthesis, ribose-5P => PRPP (M00005)
